A KEGG organism pathway
Organism: Verrucomicrobia bacterium IMCC26134 (Prokaryotes > Bacteria > Verrucomicrobiota > unclassified Verrucomicrobia)
Genes are placed on KEGG's reference pathway by orthology. The organism may not use every step.

Reactions:
Chloroacetaldehyde => Chloroacetic acid. Chloroacetaldehyde + NAD+ + H2O <=> Chloroacetic acid + NADH + H+ (R05286, EC 1.2.1.3). Catalysed by aldehyde dehydrogenase (NAD+): IMCC26134_07935.
trans-3-Chloroallyl aldehyde => trans-3-Chloroacrylic acid. trans-3-Chloroallyl aldehyde + H2O <=> trans-3-Chloroacrylic acid + 2 H+ (R05237, EC 1.2.1.3). Catalysed by aldehyde dehydrogenase (NAD+): IMCC26134_07935.
cis-3-Chloroallyl aldehyde => cis-3-Chloroacrylic acid. cis-3-Chloroallyl aldehyde + H2O <=> cis-3-Chloroacrylic acid + 2 H+ (R05238, EC 1.2.1.3). Catalysed by aldehyde dehydrogenase (NAD+): IMCC26134_07935.

Compounds on the reference map, across all species:
CO2; Acetyl-CoA; Glyoxylate; Formate; Formaldehyde; Acetaldehyde; Glycolate; Oxalate; 3-Oxopropanoate; CO; Ethylene glycol; Acetylene; Dichloromethane; Ethylene; Ethylene oxide; trans-1,3-Dichloropropene; cis-1,3-Dichloropropene; trans-3-Chloro-2-propene-1-ol; cis-3-Chloro-2-propene-1-ol; trans-3-Chloroallyl aldehyde; trans-3-Chloroacrylic acid; cis-3-Chloroacrylic acid; 1,2-Dichloroethane; 2-Chloroethanol; Chloroacetaldehyde; Chloroacetic acid; Tetrachloroethene; Trichloroethene; trans-1,2-Dichloroethene; cis-1,2-Dichloroethene; Vinyl chloride; Trichloroethanol; TCE epoxide; Dichloroacetate; Trichloroacetate; Chloral; cis-3-Chloroallyl aldehyde; 1,1,1-Trichloroethane; 1,1-Dichloroethane; Chloroethane; Chloroethylene oxide; 2-Hydroxyethyl-CoM; 2-Chloro-2-hydroxyethyl-CoM

The pathway described above: Chloroalkane and chloroalkene degradation - Verrucomicrobia bacterium IMCC26134
KEGG pathway vba00625
Class: Metabolism > Xenobiotics biodegradation and metabolism

Related pathways:
Pyruvate metabolism; Glyoxylate and dicarboxylate metabolism; Methane metabolism
